AGORA2 Clostridium sp ATCC BAA 442: Cholesterol metabolism
Organism: Clostridium sp ATCC BAA 442
4 reactions and 3 genes.

- Dimethylallyl diphosphate + Isopentenyl diphosphate => Geranyl diphosphate + Diphosphate in the cytosol. Dimethylallyltranstransferase (EC 2.5.1.1), encoded by unknown genes and HMPREF0239_RS08435. Rhea 22411; KEGG R01658; MetaNetX MNXR97512.
- Geranyl diphosphate + Isopentenyl diphosphate => Farnesyl diphosphate + Diphosphate in the cytosol. Geranyltranstransferase (EC 2.5.1.10), encoded by unknown genes and HMPREF0239_RS08435 and unknown gene. Rhea 19364; KEGG R02003; MetaNetX MNXR99634.
- Farnesyl diphosphate + Isopentenyl diphosphate => 2-trans,6-trans,10-trans-geranylgeranyl diphosphate(3-) + Diphosphate in the cytosol. Farnesyltranstransferase (EC 2.5.1.29), encoded by HMPREF0239_RS20690. MetaNetX MNXR55435.
- Farnesyl diphosphate + Isopentenyl diphosphate => Diphosphate + trans,trans,cis-Geranylgeranyl diphosphate in the cytosol. Farnesyltranstransferase (Trans, Trans, Cis-Geranylgeranyl Diphosphate-Generating) (EC 2.5.1.-), encoded by HMPREF0239_RS00355. MetaNetX MNXR99666.

Genes: HMPREF0239_RS08435, HMPREF0239_RS20690, HMPREF0239_RS00355